A KEGG organism pathway
Organism: Cardinium endosymbiont of Oedothorax gibbosus (Prokaryotes > Bacteria > Bacteroidota > Cardinium)
The steps and any description are KEGG's general ones. This genome's genes are matched to them by orthology.
Only part of this genome's gene assignments is listed here.

## Genes
* ligA (CAOE_0258): DNA ligase [K01972; EC 6.5.1.2]
* dnaB (CAOE_0920): Replicative DNA helicase [K02314; EC 5.6.2.3]
* polA (CAOE_0130): DNA polymerase I [K02335; EC 2.7.7.7]
* dnaE (CAOE_0425): DNA polymerase III subunit alpha [K02337; EC 2.7.7.7]
* dnaN (CAOE_0511): Beta sliding clamp [K02338; EC 2.7.7.7]
* holA (CAOE_0911): DNA polymerase III subunit delta [K02340; EC 2.7.7.7]
* CAOE_0331: Ribonuclease H superfamily protein [K02342; EC 2.7.7.7]
* dnaX (CAOE_0017): DNA polymerase III subunit tau [K02343; EC 2.7.7.7]
* ssb (CAOE_0728): single-strand DNA-binding protein [K03111]
* rnhA (CAOE_0263): Ribonuclease HI [K03469; EC 3.1.26.4]

This pathway is DNA replication - Cardinium endosymbiont of Oedothorax gibbosus.
KEGG pathway ceng03030
Class: Genetic Information Processing > Replication and repair
